One subsystem of Arnold2014_WT_Cntl_Loopless_Cyclic_D0 (HAHerrmann/FluxSamplingCol0Fum2), a genome-scale metabolic model of Arabidopsis thaliana: 20 reactions and 21 genes.

1. adenylate kinase, EC 2.7.4.3
   Adenosine 5-phosphate + Adenosine triphosphate -> 2 Adenosine diphosphate  (cytosol)
   Genes: ADK [AT2G37250] or AT5G50370 or ADK1 [AT5G63400]

2. adenylate kinase, EC 2.7.4.3
   Adenosine triphosphate + Adenosine 5-phosphate -> 2 Adenosine diphosphate  (chloroplast)
   Genes: AT5G35170 or ADK [AT2G37250] or AMK2 [AT5G47840]

3. Nucleoside-diphosphate kinase, EC 2.7.4.6
   Guanosine diphosphate + Adenosine triphosphate -> H+, proton + Adenosine diphosphate + Guanosine triphosphate  (chloroplast)
   Genes: 6*(NDPK1 [AT4G09320] or NDPK2 [AT5G63310])
   Evidence: PMID 18823588 Closed in the default model.

4. guanylate kinase, EC 2.7.4.8
   H+, proton + Guanosine 5-phosphate + Adenosine triphosphate -> Guanosine diphosphate + Adenosine diphosphate  (cytosol)
   Genes: GK-1 [AT2G41880] or AGK2 [AT3G57550] Closed in the default model.

5. Ribonucleoside-diphosphate reductase, EC 1.17.4.1
   Reduced thioredoxin + Guanosine diphosphate -> H2O, water + 2-Deoxyguanosine 5-diphosphate + Oxidized thioredoxin  (cytosol)
   Genes: 2*(RNR1 [AT2G21790]) and 2*(RNR2A [AT3G23580] or TSO2 [AT3G27060]) Closed in the default model.

6. Nucleoside-triphosphatase, EC 3.6.1.15
   Cytidine triphosphate + H2O, water -> Orthophosphate + Cytidine diphosphate  (cytosol)
   Genes: APY1 [AT3G04080] Closed in the default model.

7. Ribonucleoside-diphosphate reductase, EC 1.17.4.1
   Reduced thioredoxin + Cytidine diphosphate -> H2O, water + Oxidized thioredoxin + 2-Deoxycytidine 5-diphosphate  (cytosol)
   Genes: 2*(RNR1 [AT2G21790]) and 2*(RNR2A [AT3G23580] or TSO2 [AT3G27060]) Closed in the default model.

8. Deoxyuridine-triphosphatase, EC 3.6.1.23
   2-Deoxyuridine 5-triphosphate + H2O, water -> 2 H+, proton + Diphosphate, Pyrophosphate + 2-Deoxyuridine 5-monophosphate  (cytosol)
   Genes: 3*(DUT1 [AT3G46940]) Closed in the default model.

9. UMP/CMP kinase, EC 2.7.4.14
   H+, proton + Uridine 5-phosphate + Adenosine triphosphate -> Adenosine diphosphate + Uridine diphosphate  (cytosol)
   Genes: PYR6 [AT5G26667] Closed in the default model.

10. Ribonucleoside-diphosphate reductase, EC 1.17.4.1
   Reduced thioredoxin + Uridine diphosphate -> H2O, water + Oxidized thioredoxin + 2-Deoxyuridine 5-diphosphate  (cytosol)
   Genes: 2*(RNR1 [AT2G21790]) and 2*(RNR2A [AT3G23580] or TSO2 [AT3G27060]) Closed in the default model.

11. Nucleoside-diphosphate kinase, EC 2.7.4.6
   2-Deoxyuridine 5-diphosphate + Adenosine triphosphate -> Adenosine diphosphate + 2-Deoxyuridine 5-triphosphate  (cytosol)
   Genes: 6*(NDPK1 [AT4G09320] or NDPK2 [AT5G63310])
   Evidence: PMID 18823588 Closed in the default model.

12. Nucleoside-diphosphate kinase, EC 2.7.4.6
   Uridine diphosphate + Adenosine triphosphate -> H+, proton + Adenosine diphosphate + Uridine triphosphate  (cytosol)
   Genes: 6*(NDPK1 [AT4G09320] or NDPK2 [AT5G63310])
   Evidence: PMID 18823588 Closed in the default model.

13. Ribonucleoside-diphosphate reductase, EC 1.17.4.1
   Adenosine diphosphate + Reduced thioredoxin + H+, proton -> Oxidized thioredoxin + H2O, water + 2-Deoxyadenosine 5-diphosphate  (cytosol)
   Genes: 2*(RNR1 [AT2G21790]) and 2*(RNR2A [AT3G23580] or TSO2 [AT3G27060]) Closed in the default model.

14. Nucleoside-diphosphate kinase, EC 2.7.4.6
   2-Deoxyadenosine 5-diphosphate + Adenosine triphosphate -> Adenosine diphosphate + 2-Deoxyadenosine 5-triphosphate  (cytosol)
   Genes: 6*(NDPK1 [AT4G09320] or NDPK2 [AT5G63310])
   Evidence: PMID 18823588 Closed in the default model.

15. Thymidine monophosphate kinase, EC 2.7.4.9
   2-Deoxythymidine 5-monophosphate + H+, proton + Adenosine triphosphate -> Adenosine diphosphate + 2-Deoxythymidine 5-diphosphate  (cytosol)
   Genes: ZEU1 [AT5G59440] Closed in the default model.

16. Nucleoside-diphosphate kinase, EC 2.7.4.6
   2-Deoxythymidine 5-diphosphate + Adenosine triphosphate -> Adenosine diphosphate + 2-Deoxythymidine 5-triphosphate  (cytosol)
   Genes: 6*(NDPK1 [AT4G09320] or NDPK2 [AT5G63310])
   Evidence: PMID 18823588 Closed in the default model.

17. Thymidylate synthase, EC 2.1.1.45
   5,10-Methylenetetrahydrofolate + 2-Deoxyuridine 5-monophosphate -> 2-Deoxythymidine 5-monophosphate + Dihydrofolate  (cytosol)
   Genes: THY-1 [AT2G16370] or AT2G21550 Closed in the default model.

18. Nucleoside-diphosphate kinase, EC 2.7.4.6
   2-Deoxycytidine 5-diphosphate + Adenosine triphosphate -> Adenosine diphosphate + 2-Deoxycytidine 5-triphosphate  (cytosol)
   Genes: 6*(NDPK1 [AT4G09320] or NDPK2 [AT5G63310])
   Evidence: PMID 18823588 Closed in the default model.

19. Nucleoside-diphosphate kinase, EC 2.7.4.6
   2-Deoxyguanosine 5-diphosphate + Adenosine triphosphate -> Adenosine diphosphate + 2-Deoxyguanosine 5-triphosphate  (cytosol)
   Genes: 6*(NDPK1 [AT4G09320] or NDPK2 [AT5G63310])
   Evidence: PMID 18823588 Closed in the default model.

20. Nucleoside-diphosphate kinase, EC 2.7.4.6
   Guanosine diphosphate + Adenosine triphosphate -> Adenosine diphosphate + Guanosine triphosphate + H+, proton  (cytosol)
   Genes: 6*(NDPK1 [AT4G09320] or NDPK2 [AT5G63310])
   Evidence: PMID 18823588 Closed in the default model.

Genes: ADK, AT5G50370, ADK1, AT5G35170, AMK2, GK-1, AGK2, PYR6, APY1, 2*, RNR1, RNR2A, TSO2, 3*, DUT1, THY-1, AT2G21550, ZEU1, 6*, NDPK1, NDPK2

Subsystem: nucleotide metabolism